A KEGG organism pathway
Organism: Streptococcus milleri (Prokaryotes > Bacteria > Bacilli > Streptococcus) (part 3 of 4)
Genes are placed on KEGG's reference pathway by orthology. The organism may not use every step.

Further reactions
  Pyruvate <=> L-Alanine. L-Alanine + 2-Oxoglutarate <=> Pyruvate + L-Glutamate (R00258, EC 2.6.1.2). Catalysed by alanine-synthesizing transaminase: aspC (NCTC11169_01452).
  L-Glutamate <=> N-Acetyl-L-glutamate. Acetyl-CoA + L-Glutamate <=> CoA + N-Acetyl-L-glutamate (R00259, EC 2.3.1.1). Catalysed by N-acetylglutamate synthase: ypeA (NCTC11169_01726).
  Anthraniloyl-CoA <=> 2-Methylquinolin-4-ol. Anthraniloyl-CoA + 2 Malonyl-CoA <=> 2-Methylquinolin-4-ol + 3 CO2 + 3 CoA (R12049, EC 2.3.1.-). Catalysed by acyl carrier protein: acpP_1 (NCTC11169_00045), acpP_2 (NCTC11169_00265).
  2-Dehydropantoate <=> (R)-Pantoate. (R)-Pantoate + NADP+ <=> 2-Dehydropantoate + NADPH + H+ (R02472, EC 1.1.1.169). Catalysed by 2-dehydropantoate 2-reductase: panE (NCTC11169_00828), NCTC11169_01522.
  5,10-Methylenetetrahydrofolate <=> 5-Methyltetrahydrofolate. 5-Methyltetrahydrofolate + NAD+ <=> 5,10-Methylenetetrahydrofolate + NADH + H+ (R07168, EC 1.5.1.54). Catalysed by methylenetetrahydrofolate reductase (NADH): metF (NCTC11169_01628).
  Inosine <=> Hypoxanthine. Inosine + Orthophosphate <=> Hypoxanthine + alpha-D-Ribose 1-phosphate (R01863, EC 2.4.2.1). Catalysed by purine-nucleoside phosphorylase: punA; purine-nucleoside phosphorylase: deoD_1.
  Thiamine <=> Thiamin diphosphate. ATP + Thiamine <=> AMP + Thiamin diphosphate (R00619, EC 2.7.6.2). Catalysed by thiamine pyrophosphokinase: thiN (NCTC11169_01698).
  O-Phospho-L-homoserine <=> L-Threonine. O-Phospho-L-homoserine + H2O <=> L-Threonine + Orthophosphate (R01466, EC 4.2.3.1). Catalysed by threonine synthase: thrC (NCTC11169_00104).
  L-Ascorbate 6-phosphate <=> 3-Dehydro-L-gulonate 6-phosphate. L-Ascorbate 6-phosphate + H2O <=> 3-Dehydro-L-gulonate 6-phosphate (R07677, EC 3.1.1.-). Catalysed by L-ascorbate 6-phosphate lactonase: ulaG (NCTC11169_00204).
  L-Serine <=> Pyruvate. L-Serine <=> Pyruvate + Ammonia (R00220, EC 4.3.1.17). Catalysed by L-serine dehydratase: sdaB (NCTC11169_01867), sdaA (NCTC11169_01868).
  L-Glutamate + L-Cysteine <=> gamma-L-Glutamyl-L-cysteine. ATP + L-Glutamate + L-Cysteine <=> ADP + Orthophosphate + gamma-L-Glutamyl-L-cysteine (R00894, EC 6.3.2.2). Catalysed by glutamate---cysteine ligase / glutathione synthase: gshA (NCTC11169_01719).
  Decaprenol phosphate + UDP-N-acetyl-D-glucosamine <=> GlcNAc-pyrophosphoryldecaprenol. UDP-N-acetyl-D-glucosamine + Decaprenol phosphate <=> UMP + GlcNAc-pyrophosphoryldecaprenol (R12075, EC 2.7.8.35). Catalysed by UDP-GlcNAc:undecaprenyl-phosphate/decaprenyl-phosphate GlcNAc-1-phosphate transferase: rgpG (NCTC11169_00337).
  1D-myo-Inositol 3-phosphate <=> myo-Inositol. 1D-myo-Inositol 3-phosphate + H2O <=> myo-Inositol + Orthophosphate (R01187, EC 3.1.3.25). Catalysed by myo-inositol-1(or 4)-monophosphatase: suhB (NCTC11169_01036).
  Dihydrolipoylprotein <=> Lipoylprotein. Dihydrolipoylprotein + NAD+ <=> Lipoylprotein + NADH + H+ (R03815, EC 1.8.1.4). Catalysed by dihydrolipoyl dehydrogenase: acoL.
  1-Acyl-sn-glycerol 3-phosphate <=> Phosphatidate. Phosphatidate + CoA <=> 1-Acyl-sn-glycerol 3-phosphate + Acyl-CoA (R02241, EC 2.3.1.51). Catalysed by 1-acyl-sn-glycerol-3-phosphate acyltransferase: plsC (NCTC11169_01274).
  (S)-1-Pyrroline-5-carboxylate <=> L-Proline. L-Proline + NAD+ <=> (S)-1-Pyrroline-5-carboxylate + NADH + H+ (R01248, EC 1.5.1.2). Catalysed by pyrroline-5-carboxylate reductase: proC.
  O-Phospho-L-serine <=> L-Serine. O-Phospho-L-serine + H2O <=> L-Serine + Orthophosphate (R00582, EC 3.1.3.3). Catalysed by phosphoserine phosphatase: serB (NCTC11169_00689).
  Prephenate <=> 3-(4-Hydroxyphenyl)pyruvate. Prephenate + NAD+ <=> 3-(4-Hydroxyphenyl)pyruvate + CO2 + NADH + H+ (R01728, EC 1.3.1.12). Catalysed by prephenate dehydrogenase: tyrC (NCTC11169_01159).
  alpha-D-Glucose 6-phosphate <=> D-Glucose 1-phosphate. D-Glucose 1-phosphate <=> alpha-D-Glucose 6-phosphate (R00959, EC 5.4.2.2). Catalysed by phosphoglucomutase: pgm, pgcA.
  Phosphatidate <=> CDP-diacylglycerol. CTP + Phosphatidate <=> Diphosphate + CDP-diacylglycerol (R01799, EC 2.7.7.41). Catalysed by phosphatidate cytidylyltransferase: cdsA (NCTC11169_00209).
  L-Arogenate <=> L-Phenylalanine. L-Arogenate <=> L-Phenylalanine + H2O + CO2 (R00691, EC 4.2.1.51). Catalysed by prephenate dehydratase: pheA.
  gamma-L-Glutamyl-L-cysteine <=> Glutathione. ATP + gamma-L-Glutamyl-L-cysteine + Glycine <=> ADP + Orthophosphate + Glutathione (R00497, EC 6.3.2.3). Catalysed by glutamate---cysteine ligase / glutathione synthase: gshA.
  UDP-alpha-D-galactose <=> UDP-alpha-D-galactofuranose (R00505, EC 5.4.99.9). Catalysed by UDP-galactopyranose mutase: glf (NCTC11169_01776).
  D-Ribose 5-phosphate <=> 5-Phospho-alpha-D-ribose 1-diphosphate. ATP + D-Ribose 5-phosphate <=> AMP + 5-Phospho-alpha-D-ribose 1-diphosphate (R01049, EC 2.7.6.1). Catalysed by ribose-phosphate pyrophosphokinase: prsA_1 (NCTC11169_00041), prs2 (NCTC11169_01023).
  2-Oxoadipate <=> Glutaryl-CoA. 2-Oxoadipate + CoA + NAD+ <=> Glutaryl-CoA + CO2 + NADH + H+ (R01933, EC 1.2.1.-). Catalysed by dihydrolipoyl dehydrogenase: acoL.
  Malonyl-[acyl-carrier protein] + Hexadecanoyl-[acp] <=> 3-Oxostearoyl-[acp]. Hexadecanoyl-[acp] + Malonyl-[acyl-carrier protein] <=> 3-Oxostearoyl-[acp] + Acyl-carrier protein + CO2 (R07762, EC 2.3.1.179). Catalysed by 3-oxoacyl-[acyl-carrier-protein] synthase II: fabF.
  3-Oxostearoyl-[acp] <=> (3R)-3-Hydroxyoctadecanoyl-[acyl-carrier protein]. 3-Oxostearoyl-[acp] + NADPH + H+ <=> (3R)-3-Hydroxyoctadecanoyl-[acyl-carrier protein] + NADP+ (R07763, EC 1.1.1.100). Catalysed by 3-oxoacyl-[acyl-carrier protein] reductase: fabG_1, fabG1.
  (3R)-3-Hydroxyoctadecanoyl-[acyl-carrier protein] <=> (2E)-Octadecenoyl-[acp]. (3R)-3-Hydroxyoctadecanoyl-[acyl-carrier protein] <=> (2E)-Octadecenoyl-[acp] + H2O (R07764, EC 2.3.1.-, 4.2.1.-). Catalysed by 3-hydroxyacyl-[acyl-carrier-protein] dehydratase: fabZ.
  (2E)-Octadecenoyl-[acp] <=> Octadecanoyl-[acyl-carrier protein]. (2E)-Octadecenoyl-[acp] + NADH + H+ <=> Octadecanoyl-[acyl-carrier protein] + NAD+ (R07765, EC 1.3.1.9). Catalysed by enoyl-[acyl-carrier protein] reductase II: fabK, NCTC11169_00380.
  Octanoic acid <=> [Lipoyl-carrier protein E2]-N6-octanoyl-L-lysine. ATP + Octanoic acid + Lipoyl-carrier protein E2 <=> [Lipoyl-carrier protein E2]-N6-octanoyl-L-lysine + AMP + Diphosphate (R12429, EC 6.3.1.20). Catalysed by lipoate---protein ligase: lplA (NCTC11169_00888).
  CoA <=> Acyl-carrier protein. CoA + Apo-[acyl-carrier protein] <=> Adenosine 3',5'-bisphosphate + Acyl-carrier protein (R01625, EC 2.7.8.7). Catalysed by holo-[acyl-carrier protein] synthase: acpS (NCTC11169_01458).
  Butanoyl-CoA <=> Acetoacetyl-CoA. Butanoyl-CoA + Acetoacetate <=> Butanoic acid + Acetoacetyl-CoA (R01365, EC 2.8.3.9). Catalysed by acetate CoA/acetoacetate CoA-transferase alpha subunit: ctfA (NCTC11169_00908); acetate CoA/acetoacetate CoA-transferase beta subunit: cftB (NCTC11169_00907).
  Acetoacetyl-CoA <=> Acetoacetate. Acetoacetyl-CoA + Acetate <=> Acetoacetate + Acetyl-CoA (R01359, EC 2.8.3.8). Catalysed by acetate CoA/acetoacetate CoA-transferase alpha subunit: ctfA; acetate CoA/acetoacetate CoA-transferase beta subunit: cftB.
  Acetoacetyl-CoA <=> (S)-3-Hydroxybutanoyl-CoA. (S)-3-Hydroxybutanoyl-CoA + NADP+ <=> Acetoacetyl-CoA + NADPH + H+ (R01976, EC 1.1.1.157). Catalysed by 3-hydroxybutyryl-CoA dehydrogenase: fadB2.
  Propanoyl-CoA <=> Propanoyl phosphate. Propanoyl-CoA + Orthophosphate <=> Propanoyl phosphate + CoA (R00921, EC 2.3.1.8). Catalysed by phosphate acetyltransferase: pta.
  L-Glutamate <=> L-Glutamine. L-Glutamine + H2O <=> L-Glutamate + Ammonia (R00256, EC 6.3.5.5). Catalysed by carbamoyl-phosphate synthase large subunit: carB; carbamoyl-phosphate synthase small subunit: carA.
  L-Glutamate <=> D-Glutamate (R00260, EC 5.1.1.3). Catalysed by glutamate racemase: murI (NCTC11169_01364).
  Pyridoxine <=> Pyridoxine phosphate. ATP + Pyridoxine <=> ADP + Pyridoxine phosphate (R01909, EC 2.7.1.35). Catalysed by pyridoxine kinase: thiD_2 (NCTC11169_01493).
  Ammonia <=> Carbamoyl phosphate. ATP + Ammonia + HCO3- <=> ADP + Carbamoyl phosphate + H2O (R00150, EC 2.7.2.2). Catalysed by carbamate kinase: arcC (NCTC11169_00518).
  Pyruvate <=> Acetyl phosphate. Pyruvate + Orthophosphate + Oxygen <=> Acetyl phosphate + Hydrogen peroxide + CO2 (R00207, EC 1.2.3.3). Catalysed by pyruvate oxidase: pox1 (NCTC11169_01641).
  Acetyl phosphate <=> Acetate. Acetyl phosphate + H2O <=> Acetate + Orthophosphate (R00317, EC 3.6.1.7). Catalysed by acylphosphatase: acyP (NCTC11169_01370).
  Pyruvate <=> Acetyl-CoA. Pyruvate + CoA + NAD+ <=> Acetyl-CoA + CO2 + NADH + H+ (R00209, EC 1.2.1.104). Catalysed by pyruvate dehydrogenase E1 component subunit alpha: acoA (NCTC11169_00892); pyruvate dehydrogenase E1 component subunit beta: acoB (NCTC11169_00891); dihydrolipoyl dehydrogenase: acoL; pyruvate dehydrogenase E2 component (dihydrolipoyllysine-residue acetyltransferase): acoC (NCTC11169_00890).
  Pyruvate <=> Acetyl-CoA. Acetyl-CoA + Formate <=> CoA + Pyruvate (R00212, EC 2.3.1.54). Catalysed by formate C-acetyltransferase: pfl (NCTC11169_00169).
  Pyruvate <=> (S)-Lactate. (S)-Lactate + NAD+ <=> Pyruvate + NADH + H+ (R00703, EC 1.1.1.27). Catalysed by L-lactate dehydrogenase: ldhA (NCTC11169_00916), hdhL (NCTC11169_01157).
  Pyruvate <=> L-Cysteine. L-Cysteine + H2O <=> Hydrogen sulfide + Pyruvate + Ammonia (R00782, EC 4.4.1.13). Catalysed by cysteine-S-conjugate beta-lyase: lcd.
  L-Cystine <=> Thiocysteine. L-Cystine + H2O <=> Pyruvate + Ammonia + Thiocysteine (R02408, EC 4.4.1.13). Catalysed by cysteine-S-conjugate beta-lyase: lcd.
  D-Alanine <=> D-Alanyl-D-alanine. ATP + 2 D-Alanine <=> ADP + Orthophosphate + D-Alanyl-D-alanine (R01150, EC 6.3.2.4). Catalysed by D-alanine-D-alanine ligase: ddl (NCTC11169_01307).
  D-Alanine <=> O-D-Alanyl-poly(ribitol phosphate). ATP + D-Alanine + Poly(ribitol phosphate) <=> AMP + Diphosphate + O-D-Alanyl-poly(ribitol phosphate) (R02718, EC 6.1.1.13). Catalysed by D-alanine--poly(phosphoribitol) ligase subunit 1: dltA (NCTC11169_01843); D-alanine--poly(phosphoribitol) ligase subunit 2: dltC (NCTC11169_01841).
  L-Cysteine + [Enzyme]-cysteine <=> [Enzyme]-S-sulfanylcysteine. [Enzyme]-cysteine + L-Cysteine <=> [Enzyme]-S-sulfanylcysteine + L-Alanine (R07460, EC 2.8.1.7). Catalysed by cysteine desulfurase: iscS (NCTC11169_00720), csdA (NCTC11169_01024).
  Phosphoenolpyruvate <=> Pyruvate. Nucleoside triphosphate + Pyruvate <=> NDP + Phosphoenolpyruvate (R02320, EC 2.7.1.40). Catalysed by pyruvate kinase: pyk.
  2-Oxoglutarate <=> Succinyl-CoA. 2-Oxoglutarate + CoA + NAD+ <=> Succinyl-CoA + CO2 + NADH + H+ (R08549, EC 1.2.1.105). Catalysed by dihydrolipoyl dehydrogenase: acoL.
  5'-Methylthioadenosine <=> 5'-S-Methyl-5'-thioinosine. 5'-Methylthioadenosine + H2O <=> 5'-S-Methyl-5'-thioinosine + Ammonia (R09660, EC 3.5.4.31). Catalysed by 5-methylthioadenosine/S-adenosylhomocysteine deaminase: mtaD (NCTC11169_01661).
  2-Hydroxy-6-oxoocta-2,4,7-trienoate <=> 3-Vinylcatechol. 3-Vinylcatechol + Oxygen <=> 2-Hydroxy-6-oxoocta-2,4,7-trienoate (R05404, EC 1.13.11.2). Catalysed by catechol 2,3-dioxygenase: catE.
  GTP <=> Guanosine 3'-diphosphate 5'-triphosphate. ATP + GTP <=> AMP + Guanosine 3'-diphosphate 5'-triphosphate (R00429, EC 2.7.6.5). Catalysed by GTP diphosphokinase / guanosine-3',5'-bis(diphosphate) 3'-diphosphatase: relA (NCTC11169_00246); GTP pyrophosphokinase: yjbM (NCTC11169_01021).
  Guanosine 3',5'-bis(diphosphate) <=> GDP. Guanosine 3',5'-bis(diphosphate) + H2O <=> GDP + Diphosphate (R00336, EC 3.1.7.2). Catalysed by GTP diphosphokinase / guanosine-3',5'-bis(diphosphate) 3'-diphosphatase: relA.
  GDP <=> GTP. GTP + Pyruvate <=> GDP + Phosphoenolpyruvate (R00430, EC 2.7.1.40). Catalysed by pyruvate kinase: pyk.
  Guanine <=> GMP. GMP + Diphosphate <=> Guanine + 5-Phospho-alpha-D-ribose 1-diphosphate (R01229, EC 2.4.2.22, 2.4.2.8). Catalysed by hypoxanthine phosphoribosyltransferase: hpt (NCTC11169_00012); xanthine phosphoribosyltransferase: xpt (NCTC11169_00868).
  Xanthine <=> Xanthosine 5'-phosphate. Xanthosine 5'-phosphate + Diphosphate <=> Xanthine + 5-Phospho-alpha-D-ribose 1-diphosphate (R02142, EC 2.4.2.22, 2.4.2.8). Catalysed by hypoxanthine phosphoribosyltransferase: hpt; xanthine phosphoribosyltransferase: xpt.
  Xanthosine <=> Xanthine. Xanthosine + Orthophosphate <=> Xanthine + alpha-D-Ribose 1-phosphate (R02297, EC 2.4.2.1). Catalysed by purine-nucleoside phosphorylase: punA; purine-nucleoside phosphorylase: deoD_1.
  dGTP <=> dGMP. dGTP + H2O <=> dGMP + Diphosphate (R01855, EC 3.6.1.-). Catalysed by XTP/dITP diphosphohydrolase: rdgB (NCTC11169_01363).
  Deoxyguanosine <=> Guanine. Deoxyguanosine + Orthophosphate <=> Guanine + 2-Deoxy-D-ribose 1-phosphate (R01969, EC 2.4.2.1). Catalysed by purine-nucleoside phosphorylase: punA; purine-nucleoside phosphorylase: deoD_1.
  GTP <=> dGTP. GTP + Formate <=> dGTP + CO2 + H2O (R11633, EC 1.1.98.6). Catalysed by ribonucleoside-triphosphate reductase (formate): nrdD_2 (NCTC11169_01793).
  Dihydrofolate <=> Folate. Dihydrofolate + NAD+ <=> Folate + NADH + H+ (R02235, EC 1.5.1.3). Catalysed by dihydrofolate reductase: folA.
  Folate <=> Tetrahydrofolate. Tetrahydrofolate + 2 NAD+ <=> Folate + 2 NADH + 2 H+ (R00937, EC 1.5.1.3). Catalysed by dihydrofolate reductase: folA.
  Folinic acid <=> 5,10-Methenyltetrahydrofolate. ATP + Folinic acid + H+ <=> ADP + Orthophosphate + 5,10-Methenyltetrahydrofolate (R02301, EC 6.3.3.2). Catalysed by 5-formyltetrahydrofolate cyclo-ligase: yqgN (NCTC11169_00180).
  Tetrahydrofolate <=> 10-Formyltetrahydrofolate. L-Methionyl-tRNA + 10-Formyltetrahydrofolate <=> Tetrahydrofolate + N-Formylmethionyl-tRNA (R03940, EC 2.1.2.9). Catalysed by methionyl-tRNA formyltransferase: fmt (NCTC11169_00366).
  Tetrahydrofolate <=> 5,10-Methenyltetrahydrofolate. 5'-Phosphoribosylglycinamide + 5,10-Methenyltetrahydrofolate + H2O <=> 5'-Phosphoribosyl-N-formylglycinamide + Tetrahydrofolate (R04326, EC 2.1.2.2). Catalysed by phosphoribosylglycinamide formyltransferase 1: purN.
  Folate <=> Tetrahydrofolate. Tetrahydrofolate + 2 NADP+ <=> Folate + 2 NADPH + 2 H+ (R00940, EC 1.5.1.3). Catalysed by dihydrofolate reductase: folA.
  Dihydrofolate <=> Folate. Dihydrofolate + NADP+ <=> Folate + NADPH + H+ (R02236, EC 1.5.1.3). Catalysed by dihydrofolate reductase: folA.
  P1,P4-Bis(5'-adenosyl)tetraphosphate <=> ADP. P1,P4-Bis(5'-adenosyl)tetraphosphate + H2O <=> 2 ADP (R00125, EC 3.6.1.41). Catalysed by bis(5'-nucleosyl)-tetraphosphatase (symmetrical): NCTC11169_01439.
  Adenosine <=> Adenine. Adenosine + Orthophosphate <=> Adenine + alpha-D-Ribose 1-phosphate (R01561, EC 2.4.2.1). Catalysed by purine-nucleoside phosphorylase: punA; purine-nucleoside phosphorylase: deoD_1.
  AMP <=> Adenine. AMP + Diphosphate <=> Adenine + 5-Phospho-alpha-D-ribose 1-diphosphate (R00190, EC 2.4.2.7). Catalysed by adenine phosphoribosyltransferase: apt (NCTC11169_00611).
  dATP <=> dADP. dATP + Pyruvate <=> dADP + Phosphoenolpyruvate (R01138, EC 2.7.1.40). Catalysed by pyruvate kinase: pyk.
  dADP <=> dAMP. ATP + dAMP <=> ADP + dADP (R01547, EC 2.7.4.3). Catalysed by adenylate kinase: adk.
  Deoxyadenosine <=> Adenine. Deoxyadenosine + Orthophosphate <=> Adenine + 2-Deoxy-D-ribose 1-phosphate (R02557, EC 2.4.2.1). Catalysed by purine-nucleoside phosphorylase: punA; purine-nucleoside phosphorylase: deoD_1.
  ATP <=> dATP. ATP + Formate <=> dATP + CO2 + H2O (R11634, EC 1.1.98.6). Catalysed by ribonucleoside-triphosphate reductase (formate): nrdD_2.
  L-Methionine <=> L-Methionine S-oxide. L-Methionine + Thioredoxin disulfide + H2O <=> L-Methionine S-oxide + Thioredoxin (R02025, EC 1.8.4.14). Catalysed by L-methionine (R)-S-oxide reductase: msrC (NCTC11169_00995).
  1-(5'-Phosphoribosyl)-5-amino-4-imidazolecarboxamide <=> 5-Amino-4-imidazolecarboxyamide. 1-(5'-Phosphoribosyl)-5-amino-4-imidazolecarboxamide + Diphosphate <=> 5-Amino-4-imidazolecarboxyamide + 5-Phospho-alpha-D-ribose 1-diphosphate (R04378, EC 2.4.2.7). Catalysed by adenine phosphoribosyltransferase: apt.
  Hypoxanthine <=> Deoxyinosine. Deoxyinosine + Orthophosphate <=> Hypoxanthine + 2-Deoxy-D-ribose 1-phosphate (R02748, EC 2.4.2.1). Catalysed by purine-nucleoside phosphorylase: punA; purine-nucleoside phosphorylase: deoD_1.
  IMP <=> Hypoxanthine. IMP + Diphosphate <=> Hypoxanthine + 5-Phospho-alpha-D-ribose 1-diphosphate (R01132, EC 2.4.2.8). Catalysed by hypoxanthine phosphoribosyltransferase: hpt.
  IMP <=> GMP. IMP + Ammonia + NADP+ <=> GMP + NADPH + H+ (R01134, EC 1.7.1.7). Catalysed by GMP reductase: guaC (NCTC11169_00867).
  Dimethylallyl diphosphate <=> tRNA containing 6-isopentenyladenosine. Dimethylallyl diphosphate + tRNA adenine <=> Diphosphate + tRNA containing 6-isopentenyladenosine (R01122, EC 2.5.1.75). Catalysed by tRNA dimethylallyltransferase: miaA (NCTC11169_01067).
  3-Methyl-2-oxobutanoic acid <=> L-Valine. L-Valine + Pyruvate <=> 3-Methyl-2-oxobutanoic acid + L-Alanine (R01215, EC 2.6.1.66). Catalysed by alanine-synthesizing transaminase: aspC.
  2-Oxobutanoate <=> Propanoyl-CoA. 2-Oxobutanoate + CoA <=> Propanoyl-CoA + Formate (R06987, EC 2.3.1.54). Catalysed by formate C-acetyltransferase: pfl.
  D-Fructose <=> D-Fructose 6-phosphate. ATP + D-Fructose <=> ADP + D-Fructose 6-phosphate (R00760, EC 2.7.1.4). Catalysed by fructokinase: scrK (NCTC11169_01472).
  D-Fructose 1-phosphate <=> Glycerone phosphate. D-Fructose 1-phosphate <=> Glycerone phosphate + D-Glyceraldehyde (R02568, EC 4.1.2.13). Catalysed by fructose-bisphosphate aldolase, class II: fbaA.
  D-Fructose 1-phosphate <=> D-Fructose 1,6-bisphosphate. ATP + D-Fructose 1-phosphate <=> ADP + D-Fructose 1,6-bisphosphate (R13203, EC 2.7.1.56). Catalysed by 1-phosphofructokinase: fruB (NCTC11169_01087).
  D-Mannose <=> D-Mannose 6-phosphate. Protein N(pi)-phospho-L-histidine + D-Mannose <=> Protein histidine + D-Mannose 6-phosphate (R02630, EC 2.7.1.191). Catalysed by mannose PTS system EIIA component: manX_1 (NCTC11169_00073); mannose PTS system EIIAB component: manX_3 (NCTC11169_00281); mannose PTS system EIIC component: agaC (NCTC11169_00071), manM (NCTC11169_00280); mannose PTS system EIID component: manZ_1 (NCTC11169_00072), manN (NCTC11169_00279).
  D-Fructose <=> D-Fructose 1-phosphate. Protein N(pi)-phospho-L-histidine + D-Fructose <=> Protein histidine + D-Fructose 1-phosphate (R03232, EC 2.7.1.202). Catalysed by fructose PTS system EIIBC or EIIC component: fruA (NCTC11169_01086).
  alpha-D-Glucose <=> beta-D-Glucose (R01602, EC 5.1.3.3). Catalysed by aldose 1-epimerase: galM.
  beta-D-Glucose <=> beta-D-Glucose 6-phosphate. ATP + beta-D-Glucose <=> ADP + beta-D-Glucose 6-phosphate (R01600, EC 2.7.1.2). Catalysed by glucokinase: glcK.
  CMP <=> Cytidine. CMP + H2O <=> Cytidine + Orthophosphate (R00511, EC 3.1.3.-). Catalysed by pyrimidine 5'-nucleotidase: yjjG (NCTC11169_01847).
  Cytidine <=> Uridine. Cytidine + H2O <=> Uridine + Ammonia (R01878, EC 3.5.4.5). Catalysed by cytidine deaminase: cdd (NCTC11169_00958).
  Cytidine <=> Cytosine. Cytidine + Orthophosphate <=> Cytosine + alpha-D-Ribose 1-phosphate (R02296, EC 2.4.2.2). Catalysed by pyrimidine-nucleoside phosphorylase: pdp.
  CMP <=> Cytidine. ATP + Cytidine <=> ADP + CMP (R00513, EC 2.7.1.48). Catalysed by uridine kinase: udK (NCTC11169_00704), udk (NCTC11169_01764).
  CMP <=> Cytidine. UTP + Cytidine <=> UDP + CMP (R00516). Catalysed by uridine kinase: udK, udk.
  CMP <=> Cytidine. GTP + Cytidine <=> GDP + CMP (R00517, EC 2.7.1.48). Catalysed by uridine kinase: udK, udk.
  CMP <=> Cytidine. dATP + Cytidine <=> dADP + CMP (R01548). Catalysed by uridine kinase: udK, udk.
  CMP <=> Cytidine. dGTP + Cytidine <=> dGDP + CMP (R02091). Catalysed by uridine kinase: udK, udk.
  CMP <=> Cytidine. dCTP + Cytidine <=> dCDP + CMP (R02371). Catalysed by uridine kinase: udK, udk.
  CMP <=> Cytidine. dUTP + Cytidine <=> dUDP + CMP (R02372). Catalysed by uridine kinase: udK, udk.
  CDP <=> CMP. ATP + CMP <=> ADP + CDP (R00512, EC 2.7.4.25). Catalysed by CMP/dCMP kinase: cmk (NCTC11169_00696).
  dUDP <=> dUMP. ATP + dUMP <=> ADP + dUDP (R02098, EC 2.7.4.9). Catalysed by dTMP kinase: tmk.
  dUMP <=> dCMP. dCMP + H2O <=> dUMP + Ammonia (R01663, EC 3.5.4.12). Catalysed by dCMP deaminase: ribD (NCTC11169_00934).
  dUTP <=> UTP. UTP + Formate <=> dUTP + CO2 + H2O (R11635, EC 1.1.98.6). Catalysed by ribonucleoside-triphosphate reductase (formate): nrdD_2.
  CTP <=> dCTP. CTP + Formate <=> dCTP + CO2 + H2O (R11636, EC 1.1.98.6). Catalysed by ribonucleoside-triphosphate reductase (formate): nrdD_2.
  L-Serine <=> Dehydroalanine. L-Serine <=> Dehydroalanine + H2O (R00590, EC 4.3.1.17). Catalysed by L-serine dehydratase: sdaB, sdaA.
  L-Serine <=> 5,10-Methylenetetrahydromethanopterin. L-Serine + 5,6,7,8-Tetrahydromethanopterin <=> 5,10-Methylenetetrahydromethanopterin + Glycine + H2O (R09099, EC 2.1.2.1). Catalysed by glycine hydroxymethyltransferase: glyA.
  Hydroxyproline <=> L-1-Pyrroline-3-hydroxy-5-carboxylate. Hydroxyproline + NAD+ <=> L-1-Pyrroline-3-hydroxy-5-carboxylate + NADH + H+ (R03291, EC 1.5.1.2). Catalysed by pyrroline-5-carboxylate reductase: proC.
  Hydroxyproline <=> L-1-Pyrroline-3-hydroxy-5-carboxylate. Hydroxyproline + NADP+ <=> L-1-Pyrroline-3-hydroxy-5-carboxylate + NADPH + H+ (R03293, EC 1.5.1.2). Catalysed by pyrroline-5-carboxylate reductase: proC.
  alpha-D-Ribose 1-phosphate <=> D-Ribose 5-phosphate (R01057, EC 5.4.2.2). Catalysed by phosphoglucomutase: pgm, pgcA.
  UMP <=> Uridine. UMP + H2O <=> Uridine + Orthophosphate (R00963, EC 3.1.3.-). Catalysed by pyrimidine 5'-nucleotidase: yjjG.
  UMP <=> Uracil. UMP + Diphosphate <=> Uracil + 5-Phospho-alpha-D-ribose 1-diphosphate (R00966, EC 2.4.2.9). Catalysed by uracil phosphoribosyltransferase: upp (NCTC11169_00440); pyrimidine operon attenuation protein / uracil phosphoribosyltransferase: pyrR (NCTC11169_00769).
  UMP <=> Uridine. UTP + Uridine <=> UDP + UMP (R00967). Catalysed by uridine kinase: udK, udk.
  UMP <=> Uridine. GTP + Uridine <=> GDP + UMP (R00968, EC 2.7.1.48). Catalysed by uridine kinase: udK, udk.
  UMP <=> Uridine. ITP + Uridine <=> IDP + UMP (R00970). Catalysed by uridine kinase: udK, udk.
  UMP <=> Uridine. dGTP + Uridine <=> dGDP + UMP (R01880). Catalysed by uridine kinase: udK, udk.
  UMP <=> Uridine. dTTP + Uridine <=> dTDP + UMP (R02097). Catalysed by uridine kinase: udK, udk.
  UMP <=> Uridine. dCTP + Uridine <=> dCDP + UMP (R02327). Catalysed by uridine kinase: udK, udk.
  UMP <=> Uridine. dUTP + Uridine <=> dUDP + UMP (R02332). Catalysed by uridine kinase: udK, udk.
  Thiamin diphosphate <=> Thiamin triphosphate. Thiamin diphosphate + ADP <=> Thiamin triphosphate + AMP (R11319, EC 2.7.4.3). Catalysed by adenylate kinase: adk.
  Inositol 1-phosphate <=> myo-Inositol. Inositol 1-phosphate + H2O <=> myo-Inositol + Orthophosphate (R01185, EC 3.1.3.25). Catalysed by myo-inositol-1(or 4)-monophosphatase: suhB.
  Menaquinone <=> Menaquinol. Menaquinone + H+ + NADH <=> Menaquinol + NAD+ (R02964, EC 1.6.5.2). Catalysed by NAD(P)H dehydrogenase (quinone): qorB_1 (NCTC11169_00692), qorB_2 (NCTC11169_00693).
  UDP-N-acetylmuramoyl-L-alanyl-gamma-D-glutamyl-meso-2,6-diaminopimelate <=> UDP-N-acetylmuramoyl-L-alanyl-D-glutamyl-6-carboxy-L-lysyl-D-alanyl-D-alanine. ATP + UDP-N-acetylmuramoyl-L-alanyl-gamma-D-glutamyl-meso-2,6-diaminopimelate + D-Alanyl-D-alanine <=> ADP + Orthophosphate + UDP-N-acetylmuramoyl-L-alanyl-D-glutamyl-6-carboxy-L-lysyl-D-alanyl-D-alanine (R04617, EC 6.3.2.10). Catalysed by UDP-N-acetylmuramoyl-tripeptide--D-alanyl-D-alanine ligase: murF (NCTC11169_01306).
  UDP-N-acetylmuramoyl-L-alanyl-D-glutamyl-6-carboxy-L-lysyl-D-alanyl-D-alanine <=> Undecaprenyl-diphospho-N-acetylmuramoyl-L-alanyl-D-glutamyl-meso-2,6-diaminopimeloyl-D-alanyl-D-alanine. UDP-N-acetylmuramoyl-L-alanyl-D-glutamyl-6-carboxy-L-lysyl-D-alanyl-D-alanine + di-trans,poly-cis-Undecaprenyl phosphate <=> UMP + Undecaprenyl-diphospho-N-acetylmuramoyl-L-alanyl-D-glutamyl-meso-2,6-diaminopimeloyl-D-alanyl-D-alanine (R05630, EC 2.7.8.13). Catalysed by phospho-N-acetylmuramoyl-pentapeptide-transferase: mraY (NCTC11169_00315).
  Undecaprenyl-diphospho-N-acetylmuramoyl-L-alanyl-D-glutamyl-meso-2,6-diaminopimeloyl-D-alanyl-D-alanine <=> Undecaprenyl-diphospho-N-acetylmuramoyl-(N-acetylglucosamine)-L-alanyl-D-glutamyl-meso-2,6-diaminopimeloyl-D-alanyl-D-alanine. Undecaprenyl-diphospho-N-acetylmuramoyl-L-alanyl-D-glutamyl-meso-2,6-diaminopimeloyl-D-alanyl-D-alanine + UDP-N-acetyl-alpha-D-glucosamine <=> Undecaprenyl-diphospho-N-acetylmuramoyl-(N-acetylglucosamine)-L-alanyl-D-glutamyl-meso-2,6-diaminopimeloyl-D-alanyl-D-alanine + UDP (R05032, EC 2.4.1.227). Catalysed by UDP-N-acetylglucosamine--N-acetylmuramyl-(pentapeptide) pyrophosphoryl-undecaprenol N-acetylglucosamine transferase: murG (NCTC11169_00409).
  Sucrose <=> D-Glucose + D-Fructose. Sucrose + H2O <=> D-Fructose + D-Glucose (R00801, EC 3.2.1.26). Catalysed by beta-fructofuranosidase: scrB (NCTC11169_01474).
  alpha,alpha'-Trehalose 6-phosphate <=> D-Glucose. H2O + alpha,alpha'-Trehalose 6-phosphate <=> D-Glucose + D-Glucose 6-phosphate (R00837, EC 3.2.1.93). Catalysed by trehalose-6-phosphate hydrolase: treA (NCTC11169_00427).
  O-Succinyl-L-homoserine <=> 2-Oxobutanoate. O-Succinyl-L-homoserine + H2O <=> 2-Oxobutanoate + Succinate + Ammonia (R00999, EC 2.5.1.48). Catalysed by cystathionine gamma-synthase: metB.
  O-Succinyl-L-homoserine <=> L-Homocysteine. O-Succinyl-L-homoserine + Hydrogen sulfide <=> L-Homocysteine + Succinate (R01288, EC 2.5.1.48). Catalysed by cystathionine gamma-synthase: metB.
  Nicotinate D-ribonucleotide <=> Nicotinate. Nicotinate D-ribonucleotide + Diphosphate + ADP + Orthophosphate <=> Nicotinate + 5-Phospho-alpha-D-ribose 1-diphosphate + ATP + H2O + H+ (R01724, EC 6.3.4.21). Catalysed by nicotinate phosphoribosyltransferase: NCTC11169_00349.
  Nicotinate D-ribonucleoside <=> Nicotinate. Nicotinate D-ribonucleoside + Orthophosphate <=> Nicotinate + alpha-D-Ribose 1-phosphate + H+ (R02295, EC 2.4.2.1). Catalysed by purine-nucleoside phosphorylase: punA; purine-nucleoside phosphorylase: deoD_1.
  NAD+ <=> NADP+. ATP + NAD+ <=> ADP + NADP+ (R00104, EC 2.7.1.23). Catalysed by NAD+ kinase: ppnK (NCTC11169_01020).
  NAD+ <=> Nicotinamide. NAD+ + Histone N6-acetyl-L-lysine + H2O <=> Nicotinamide + Histone-L-lysine + O-Acetyl-ADP-ribose + H+ (R10633, EC 2.3.1.286). Catalysed by NAD-dependent protein deacetylase/lipoamidase: cobB (NCTC11169_00939).
  NAD+ <=> Nicotinamide. NAD+ + Protein N6-acetyl-L-lysine + H2O <=> Nicotinamide + Protein lysine + O-Acetyl-ADP-ribose + H+ (R10634, EC 2.3.1.286). Catalysed by NAD-dependent protein deacetylase/lipoamidase: cobB.
  dGDP <=> dGTP. dGTP + Pyruvate <=> dGDP + Phosphoenolpyruvate (R01858, EC 2.7.1.40). Catalysed by pyruvate kinase: pyk.
  dGDP <=> dGMP. ATP + dGMP <=> ADP + dGDP (R02090, EC 2.7.4.8). Catalysed by guanylate kinase: gmk.
  dCDP <=> dCMP. ATP + dCMP <=> ADP + dCDP (R01665, EC 2.7.4.25). Catalysed by CMP/dCMP kinase: cmk.
  L-Alanine <=> Pyruvate. L-Alanine + NAD+ + H2O <=> Pyruvate + Ammonia + NADH + H+ (R00396, EC 1.4.1.1). Catalysed by alanine dehydrogenase: ald (NCTC11169_00792).
  L-Alanine <=> D-Alanine (R00401, EC 5.1.1.1). Catalysed by alanine racemase: alr (NCTC11169_01457).
  2,3-Dihydroxytoluene <=> 2-Hydroxy-6-keto-2,4-heptadienoate. 2,3-Dihydroxytoluene + Oxygen <=> 2-Hydroxy-6-keto-2,4-heptadienoate (R04089, EC 1.13.11.2). Catalysed by catechol 2,3-dioxygenase: catE.
  L-Citrulline <=> L-Arginine. L-Arginine + H2O <=> L-Citrulline + Ammonia (R00552, EC 3.5.3.6). Catalysed by arginine deiminase: arcA (NCTC11169_00516).
  Pyridoxamine phosphate <=> Pyridoxamine. ATP + Pyridoxamine <=> ADP + Pyridoxamine phosphate (R02493, EC 2.7.1.35). Catalysed by pyridoxine kinase: thiD_2.
  O-Phospho-L-serine <=> L-Cysteine. O-Phospho-L-serine + Hydrogen sulfide <=> L-Cysteine + Orthophosphate (R07274, EC 2.5.1.47). Catalysed by cysteine synthase: cysK.
  Thymine <=> Thymidine. Thymidine + Orthophosphate <=> Thymine + 2-Deoxy-D-ribose 1-phosphate (R01570, EC 2.4.2.2). Catalysed by pyrimidine-nucleoside phosphorylase: pdp.
  Thymidine <=> dTMP. ATP + Thymidine <=> ADP + dTMP (R01567, EC 2.7.1.21). Catalysed by thymidine kinase: tdk (NCTC11169_00872).
  Thymidine <=> dTMP. dTMP + H2O <=> Thymidine + Orthophosphate (R01569, EC 3.1.3.-). Catalysed by pyrimidine 5'-nucleotidase: yjjG.

The pathway described above: Metabolic pathways - Streptococcus milleri
KEGG pathway smie01100
